Cardiolipin Biosynthesis CL(18:4(6Z,9Z,12Z,15Z)/20:5(5Z,8Z,11Z,14Z,17Z)/16:0/22:6(4Z,7Z,10Z,13Z,16Z,19Z)) (SMP0660844)

Organism: Rattus norvegicus
Category: Metabolite Pathway / Metabolic

Description:
Cardiolipin (CL) is an important component of the inner mitochondrial membrane where it constitutes about 20% of the total lipid composition. It is essential for the optimal function of numerous enzymes that are involved in mitochondrial energy metabolism (Wikipedia). Cardiolipin biosynthesis occurs mainly in the mitochondria, but there also exists an alternative synthesis route for CDP-diacylglycerol that takes place in the endoplasmic reticulum. This second route may supplement this pathway. All membrane-localized enzymes are coloured dark green in the image. First, dihydroxyacetone phosphate (or glycerone phosphate) from glycolysis is used by the cytosolic enzyme glycerol-3-phosphate dehydrogenase [NAD(+)] to synthesize sn-glycerol 3-phosphate. Second, the mitochondrial outer membrane enzyme glycerol-3-phosphate acyltransferase esterifies an acyl-group to the sn-1 position of sn-glycerol 3-phosphate to form 1-acyl-sn-glycerol 3-phosphate (lysophosphatidic acid or LPA). Third, the enzyme 1-acyl-sn-glycerol-3-phosphate acyltransferase converts LPA into phosphatidic acid (PA or 1,2-diacyl-sn-glycerol 3-phosphate) by esterifying an acyl-group to the sn-2 position of the glycerol backbone. PA is then transferred to the inner mitochondrial membrane to continue cardiolipin synthesis. Fourth, magnesium-dependent phosphatidate cytidylyltransferase catalyzes the conversion of PA into CDP-diacylglycerol. Fifth, CDP-diacylglycerol--glycerol-3-phosphate 3-phosphatidyltransferase synthesizes phosphatidylglycerophosphate (PGP). Sixth, phosphatidylglycerophosphatase and protein-tyrosine phosphatase dephosphorylates PGP to form phosphatidylglycerol (PG). Last, cardiolipin synthase catalyzes the synthesis of cardiolipin by transferring a phosphatidyl group from a second CDP-diacylglycerol to PG. It requires a divalent metal cation cofactor.

References:
PMID 15057822, PMID 22673903, PMID 15489334, PMID 15632090